One subsystem of Serinicoccus-marinus (paromita98/RECONSTRUCTION-OF-GENOME-SCALE-METABOLIC-MODEL), a genome-scale metabolic model of Serinicoccus marinus: 10 reactions.

1. 10-Formyltetrahydrofolate:L-glutamate ligase (ADP-forming), EC 6.3.2.12
   ATP + L-Glutamate + 10-Formyltetrahydrofolate -> Phosphate + H+ + ADP + 10-Formyl-THF-L-glutamate  (cytosol)
   MetaNetX MNXR107108

2. 2-amino-4-hydroxy-6-hydroxymethyl-7,8-dihydropteridine:4-aminobenzoate 2-amino-4-hydroxydihydropteridine-6-methenyltransferase, EC 2.5.1.15
   ABEE + 6-hydroxymethyl dihydropterin -> H2O + Dihydropteroate  (cytosol)
   MetaNetX MNXR107926

3. 7,8-dihydropteroate:L-glutamate ligase (ADP-forming), EC 6.3.2.12
   ATP + L-Glutamate + Dihydropteroate -> Phosphate + H+ + ADP + Dihydrofolate  (cytosol)
   MetaNetX MNXR97403

4. 5,6,7,8-Tetrahydrofolate:NAD+ oxidoreductase, EC 1.5.1.3, 1.5.1.4
   NAD + Tetrahydrofolate <-> H+ + NADH + Dihydrofolate  (cytosol)
   KEGG R00936; MetaNetX MNXR97402

5. 5,6,7,8-Tetrahydrofolate:NADP+ oxidoreductase, EC 1.5.1.3, 1.5.1.4
   NADP + Tetrahydrofolate <-> H+ + NADPH + Dihydrofolate  (cytosol)
   KEGG R00939; MetaNetX MNXR97401

6. Dihydrofolate:NAD+ oxidoreductase, EC 1.5.1.3, 1.5.1.4
   NAD + Dihydrofolate <-> H+ + NADH + Folate  (cytosol)
   KEGG R02235; MetaNetX MNXR97399

7. Dihydrofolate:NADP+ oxidoreductase, EC 1.5.1.3, 1.5.1.4
   H+ + NADPH + Folate -> NADP + Dihydrofolate  (cytosol)
   KEGG R02236; MetaNetX MNXR97400

8. 5,6,7,8-tetrahydrofolate:NADP+ oxidoreductase, EC 1.5.1.3, 1.5.1.4
   2 H+ + 2 NADPH + Folate -> 2 NADP + Tetrahydrofolate  (cytosol)
   KEGG R00940; MetaNetX MNXR104810

9. 5,6,7,8-Tetrahydrofolate:NAD+ oxidoreductase, EC 1.5.1.3, 1.5.1.4
   2 H+ + 2 NADH + Folate -> 2 NAD + Tetrahydrofolate  (cytosol)
   KEGG R00937; MetaNetX MNXR104809

10. 2-amino-4-hydroxy-6-hydroxymethyl-7,8-dihydropteridine-diphosphate:4-aminobenzoate 2-amino-4-hydroxydihydropteridine-6-methenyltransferase, EC 2.5.1.15
   ABEE + 2-Amino-4-hydroxy-6-hydroxymethyl-7-8-dihydropteridinediphosphate -> PPi + H+ + Dihydropteroate  (cytosol)
   MetaNetX MNXR97439

Subsystem: tetrahydrofolate biosynthesis